Path2Models BMID000000142217: N-Glycan biosynthesis
Organism: Bifidobacterium animalis subsp. animalis (strain ATCC 25527 / DSM 20104 / JCM 1190 / R101-8)
1 reaction and 1 gene.
The model assigns no subsystems; reactions are grouped by the KEGG pathway of their KEGG reaction, so a group may be only a fragment of its pathway. Arrows are two-way because the pipeline did not curate directions.

- H(+) + GDP-alpha-D-mannose + Dolichyl phosphate <=> Dolichyl phosphate D-mannose + GDP(2-) in the intracellular. GDPmannose:dolichyl-phosphate O-beta-D-mannosyltransferase (EC 2.4.1.83), encoded by BANAN_06605.